Metabolic pathways - Mycobacterium basiliense (part 6 of 9)
KEGG pathway mbai01100
Organism: Mycobacterium basiliense (Prokaryotes > Bacteria > Actinomycetota > Mycobacterium)
Genes are placed on KEGG's reference pathway by orthology. The organism may not use every step.

Further reactions:
  Cobalt-precorrin 4 <=> Cobalt-precorrin 5A. Cobalt-precorrin 4 + S-Adenosyl-L-methionine <=> Cobalt-precorrin 5A + S-Adenosyl-L-homocysteine (R05810, EC 2.1.1.271). Catalysed by precorrin-4/cobalt-precorrin-4 C11-methyltransferase: cobM.
  Cobalt-precorrin 6 <=> Cobalt-dihydro-precorrin 6. Cobalt-precorrin 6 + NADH + H+ <=> Cobalt-dihydro-precorrin 6 + NAD+ (R05812, EC 1.3.1.106). Catalysed by precorrin-6A/cobalt-precorrin-6A reductase: cobK.
  Cobalt-dihydro-precorrin 6 <=> Cobalt-precorrin 7. Cobalt-dihydro-precorrin 6 + S-Adenosyl-L-methionine <=> Cobalt-precorrin 7 + S-Adenosyl-L-homocysteine + CO2 (R07774, EC 2.1.1.196). Catalysed by precorrin-6B C5,15-methyltransferase / cobalt-precorrin-6B C5,C15-methyltransferase: cobL.
  Cobalt-precorrin 7 <=> Cobalt-precorrin 8. Cobalt-precorrin 7 + S-Adenosyl-L-methionine <=> Cobalt-precorrin 8 + S-Adenosyl-L-homocysteine (R07775, EC 2.1.1.289). Catalysed by precorrin-6B C5,15-methyltransferase / cobalt-precorrin-6B C5,C15-methyltransferase: cobL.
  Cobalt-precorrin 8 <=> Cobyrinate (R05814, EC 5.4.99.60). Catalysed by precorrin-8X/cobalt-precorrin-8 methylmutase: cobH.
  Cobyrinate <=> Cob(II)yrinate a,c diamide. Cobyrinate + 2 L-Glutamine + 2 ATP + 2 H2O <=> Cob(II)yrinate a,c diamide + 2 L-Glutamate + 2 ADP + 2 Orthophosphate (R05815, EC 6.3.5.11). Catalysed by cobyrinic acid a,c-diamide synthase: cobB_1.
  2,3-Dimethyl-5-phytylquinol <=> gamma-Tocopherol (R07502, EC 5.5.1.24). Catalysed by tocopherol cyclase: MB901379_03072.
  2-Methyl-6-phytylquinol <=> delta-Tocopherol (R07503, EC 5.5.1.24). Catalysed by tocopherol cyclase: MB901379_03072.
  6-Geranylgeranyl-2,3-dimethylbenzene-1,4-diol <=> gamma-Tocotrienol. gamma-Tocotrienol <=> 6-Geranylgeranyl-2,3-dimethylbenzene-1,4-diol (R10624, EC 5.5.1.24). Catalysed by tocopherol cyclase: MB901379_03072.
  6-Geranylgeranyl-2-methylbenzene-1,4-diol <=> delta-Tocotrienol. delta-Tocotrienol <=> 6-Geranylgeranyl-2-methylbenzene-1,4-diol (R10623, EC 5.5.1.24). Catalysed by tocopherol cyclase: MB901379_03072.
  Dolichyl phosphate D-mannose + [Protein]-L-serine <=> (Man)1 (Ser/Thr)1. Dolichyl phosphate D-mannose + [Protein]-L-serine <=> Dolichyl phosphate + G13027 (R07620, EC 2.4.1.109). Catalysed by dolichyl-phosphate-mannose-protein mannosyltransferase: pmt (MB901379_03939).
  5-Aminopentanoate <=> 5-Oxopentanoate. 5-Aminopentanoate + 2-Oxoglutarate <=> 5-Oxopentanoate + L-Glutamate (R02274, EC 2.6.1.48). Catalysed by 4-aminobutyrate aminotransferase / (S)-3-amino-2-methylpropionate transaminase / 5-aminovalerate transaminase: puuE_2.
  5-Oxopentanoate <=> Glutarate. 5-Oxopentanoate + NAD+ + H2O <=> Glutarate + NADH + H+ (R02401, EC 1.2.1.20). Catalysed by succinate-semialdehyde dehydrogenase / glutarate-semialdehyde dehydrogenase: gabD1, gabD_1, gabD2.
  Glutaryl-CoA <=> Crotonoyl-CoA. Glutaryl-CoA + Electron-transferring flavoprotein <=> Crotonoyl-CoA + Reduced electron-transferring flavoprotein + CO2 (R02488, EC 1.3.8.6). Catalysed by glutaryl-CoA dehydrogenase: mmgC_4 (MB901379_00578).
  L-2-Aminoadipate 6-semialdehyde <=> L-2-Aminoadipate (R13037). Catalysed by L-aminoadipate-semialdehyde dehydrogenase: gabD_2 (MB901379_01136).
  L-2-Aminoadipate <=> 2-Oxoadipate. L-2-Aminoadipate + 2-Oxoglutarate <=> 2-Oxoadipate + L-Glutamate (R01939, EC 2.6.1.39). Catalysed by 2-aminoadipate transaminase: lysN (MB901379_01123).
  D-Glycerate <=> 2-Phospho-D-glycerate. D-Glycerate + ATP <=> 2-Phospho-D-glycerate + ADP (R08572, EC 2.7.1.165). Catalysed by glycerate 2-kinase: garK (MB901379_02956), glxK (MB901379_03508).
  2-Phosphoglycolate <=> Glycolate. 2-Phosphoglycolate + H2O <=> Glycolate + Orthophosphate (R01334, EC 3.1.3.18). Catalysed by phosphoglycolate phosphatase: MB901379_02995.
  Glycolate + Oxygen <=> Glyoxylate + Hydrogen peroxide (R00475, EC 1.1.3.15). Catalysed by glycolate dehydrogenase FAD-linked subunit: MB901379_03055, MB901379_03645.
  Glyoxylate + L-Glutamate <=> 2-Oxoglutarate + Glycine. Glycine + 2-Oxoglutarate <=> Glyoxylate + L-Glutamate (R00372, EC 2.6.1.-). Catalysed by 2-aminoadipate transaminase: lysN.
  Glyoxylate <=> Glycine. L-Alanine + Glyoxylate <=> Pyruvate + Glycine (R00369, EC 2.6.1.-). Catalysed by 2-aminoadipate transaminase: lysN.
  Malonyl-[acp] methyl ester <=> 3-Ketoglutaryl-[acp] methyl ester. Malonyl-[acp] methyl ester + Malonyl-[acyl-carrier protein] <=> 3-Ketoglutaryl-[acp] methyl ester + CO2 + Acyl-carrier protein (R10115, EC 2.3.1.179). Catalysed by 3-oxoacyl-[acyl-carrier-protein] synthase II: MB901379_02741.
  3-Ketoglutaryl-[acp] methyl ester <=> 3-Hydroxyglutaryl-[acp] methyl ester. 3-Ketoglutaryl-[acp] methyl ester + NADPH + H+ <=> 3-Hydroxyglutaryl-[acp] methyl ester + NADP+ (R10116, EC 1.1.1.100). Catalysed by 3-oxoacyl-[acyl-carrier protein] reductase: fabG_2, fabG_3, fabG_12, fabG_16, lvr_4, fabG_19.
  Glutaryl-[acp] methyl ester <=> 3-Ketopimeloyl-[acp] methyl ester. Glutaryl-[acp] methyl ester + Malonyl-[acyl-carrier protein] <=> 3-Ketopimeloyl-[acp] methyl ester + CO2 + Acyl-carrier protein (R10119, EC 2.3.1.179). Catalysed by 3-oxoacyl-[acyl-carrier-protein] synthase II: MB901379_02741.
  3-Ketopimeloyl-[acp] methyl ester <=> 3-Hydroxypimeloyl-[acp] methyl ester. 3-Ketopimeloyl-[acp] methyl ester + NADPH + H+ <=> 3-Hydroxypimeloyl-[acp] methyl ester + NADP+ (R10120, EC 1.1.1.100). Catalysed by 3-oxoacyl-[acyl-carrier protein] reductase: fabG_2, fabG_3, fabG_12, fabG_16, lvr_4, fabG_19.
  Guanosine <=> alpha-D-Ribose 1-phosphate. Guanosine + Orthophosphate <=> Guanine + alpha-D-Ribose 1-phosphate (R02147, EC 2.4.2.1). Catalysed by purine-nucleoside phosphorylase: punA; purine-nucleoside/S-methyl-5'-thioadenosine phosphorylase / adenosine deaminase: yfiH.
  D-Ribulose 1-phosphate <=> Glycerone phosphate. D-Ribulose 1-phosphate <=> Glycerone phosphate + Glycolaldehyde (R12696, EC 4.1.2.17). Catalysed by L-fuculose-phosphate aldolase: fucA (MB901379_00924).
  Chorismate <=> 4-Hydroxybenzoate. 4-Hydroxybenzoate + Pyruvate <=> Chorismate (R01302, EC 4.1.3.40). Catalysed by chorismate lyase: MB901379_01083, MB901379_01575.
  2-Methoxy-6-all-trans-polyprenyl-1,4-benzoquinol <=> 5-Methoxy-2-methyl-3-(all-trans-polyprenyl)benzene-1,4-diol. S-Adenosyl-L-methionine + 2-Methoxy-6-all-trans-polyprenyl-1,4-benzoquinol <=> S-Adenosyl-L-homocysteine + 5-Methoxy-2-methyl-3-(all-trans-polyprenyl)benzene-1,4-diol (R09737, EC 2.1.1.201). Catalysed by demethylmenaquinone methyltransferase / 2-methoxy-6-polyprenyl-1,4-benzoquinol methylase: ubiE_1.
  D-Xylulose <=> D-Xylulose 5-phosphate. ATP + D-Xylulose <=> ADP + D-Xylulose 5-phosphate (R01639, EC 2.7.1.17). Catalysed by xylulokinase: xylB_1 (MB901379_00926).
  2-(1,2-Epoxy-1,2-dihydrophenyl)acetyl-CoA <=> 2-Oxepin-2(3H)-ylideneacetyl-CoA (R09837, EC 5.3.3.18). Catalysed by 2-(1,2-epoxy-1,2-dihydrophenyl)acetyl-CoA isomerase: paaG_2 (MB901379_03501).
  3-Oxo-5,6-dehydrosuberyl-CoA <=> 5-Carboxy-2-pentenoyl-CoA. 3-Oxo-5,6-dehydrosuberyl-CoA + CoA <=> 5-Carboxy-2-pentenoyl-CoA + Acetyl-CoA (R09839, EC 2.3.1.223). Catalysed by 2-(1,2-epoxy-1,2-dihydrophenyl)acetyl-CoA isomerase: paaG_2.
  5-Carboxy-2-pentenoyl-CoA <=> (3S)-3-Hydroxyadipyl-CoA. 5-Carboxy-2-pentenoyl-CoA + H2O <=> (3S)-3-Hydroxyadipyl-CoA (R06942, EC 4.2.1.17). Catalysed by enoyl-CoA hydratase: MB901379_01479, echA8_5, echA8_12; 3-hydroxyacyl-CoA dehydrogenase / enoyl-CoA hydratase / 3-hydroxybutyryl-CoA epimerase: fadJ.
  (3S)-3-Hydroxyadipyl-CoA <=> 3-Oxoadipyl-CoA. (3S)-3-Hydroxyadipyl-CoA + NAD+ <=> 3-Oxoadipyl-CoA + NADH + H+ (R06941, EC 1.1.1.157, 1.1.1.35). Catalysed by 3-hydroxybutyryl-CoA dehydrogenase: fadB2 (MB901379_00677), mmgB_1 (MB901379_02352); 3-hydroxyacyl-CoA dehydrogenase / enoyl-CoA hydratase / 3-hydroxybutyryl-CoA epimerase: fadJ.
  3-Oxoadipyl-CoA <=> Succinyl-CoA. Succinyl-CoA + Acetyl-CoA <=> CoA + 3-Oxoadipyl-CoA (R00829, EC 2.3.1.16). Catalysed by acetyl-CoA acyltransferase: fadA_7, fadA_8, thlA_1, fadA_1, pcaF, fadA_2, fadA_5, fadA_6.
  Pyruvate <=> L-Alanine. L-Alanine + 2-Oxoglutarate <=> Pyruvate + L-Glutamate (R00258, EC 2.6.1.2). Catalysed by alanine-synthesizing transaminase: alaA (MB901379_00509).
  (6Z,9Z,12Z,15Z,18Z,21Z)-Tetracosahexaenoyl-CoA => (2E,6Z,9Z,12Z,15Z,18Z,21Z)-Tetracosaheptaenoyl-CoA. (6Z,9Z,12Z,15Z,18Z,21Z)-Tetracosahexaenoyl-CoA + Oxygen <=> (2E,6Z,9Z,12Z,15Z,18Z,21Z)-Tetracosaheptaenoyl-CoA + Hydrogen peroxide (R07934, EC 1.3.3.6). Catalysed by acyl-CoA oxidase: mmgC_12.
  (6Z,9Z,12Z,15Z,18Z)-Tetracosapentaenoyl-CoA => (2E,6Z,9Z,12Z,15Z,18Z)-Tetracosahexaenoyl-CoA. (6Z,9Z,12Z,15Z,18Z)-Tetracosapentaenoyl-CoA + Oxygen <=> (2E,6Z,9Z,12Z,15Z,18Z)-Tetracosahexaenoyl-CoA + Hydrogen peroxide (R07950, EC 1.3.3.6). Catalysed by acyl-CoA oxidase: mmgC_12.
  Anthraniloyl-CoA <=> 2-Methylquinolin-4-ol. Anthraniloyl-CoA + 2 Malonyl-CoA <=> 2-Methylquinolin-4-ol + 3 CO2 + 3 CoA (R12049, EC 2.3.1.-). Catalysed by acyl carrier protein: acpM (MB901379_03009).
  Indoleglycerol phosphate <=> Indole. Indoleglycerol phosphate <=> Indole + D-Glyceraldehyde 3-phosphate (R02340, EC 4.2.1.20). Catalysed by tryptophan synthase alpha chain: trpA; tryptophan synthase beta chain: trpB.
  7,8-Dihydroneopterin 3'-triphosphate <=> 6-Carboxy-5,6,7,8-tetrahydropterin. 7,8-Dihydroneopterin 3'-triphosphate + H2O <=> 6-Carboxy-5,6,7,8-tetrahydropterin + Acetaldehyde + Triphosphate (R09959, EC 4.1.2.50). Catalysed by 6-pyruvoyltetrahydropterin/6-carboxytetrahydropterin synthase: queD (MB901379_03043), MB901379_04785.
  Acetate <=> Acetyl-CoA. ATP + Acetate + CoA <=> AMP + Diphosphate + Acetyl-CoA (R00235, EC 6.2.1.1). Catalysed by acetyl-CoA synthetase: acsA (MB901379_04560).
  2-Oxo-3-hydroxy-4-phosphobutanoate <=> O-Phospho-4-hydroxy-L-threonine. O-Phospho-4-hydroxy-L-threonine + 2-Oxoglutarate <=> 2-Oxo-3-hydroxy-4-phosphobutanoate + L-Glutamate (R05085, EC 2.6.1.52). Catalysed by phosphoserine aminotransferase: serC.
  Pyridoxine phosphate <=> Pyridoxal phosphate. Pyridoxine phosphate + Oxygen <=> Hydrogen peroxide + Pyridoxal phosphate (R00278, EC 1.4.3.5). Catalysed by pyridoxamine 5'-phosphate oxidase: pdxH (MB901379_04049).
  L-4-Hydroxyphenylglycine + L-Arginine + L-Serine <=> Nocardicin G. 5 ATP + 3 L-4-Hydroxyphenylglycine + L-Arginine + L-Serine + H2O <=> 5 AMP + 5 Diphosphate + Nocardicin G + L-4-Hydroxyphenylglycyl-L-arginine (R10880). Catalysed by MbtH protein: MB901379_03282.
  Thiamin monophosphate <=> Thiamine. Thiamin monophosphate + H2O <=> Thiamine + Orthophosphate (R02135, EC 3.1.3.100). Catalysed by ribosome biogenesis GTPase / thiamine phosphate phosphatase: rsgA (MB901379_01211).
  2-trans,6-trans-Farnesal <=> Farnesoic acid. 2-trans,6-trans-Farnesal + NAD+ + H2O <=> Farnesoic acid + NADH + H+ (R08146, EC 1.2.1.3). Catalysed by aldehyde dehydrogenase (NAD+): calB, geoB_1, geoB_2, gbsA, MB901379_03779, ald_2, MB901379_04314.
  E-Phenylitaconyl-CoA <=> (2S)-[(R)-Hydroxy(phenyl)methyl]succinyl-CoA. E-Phenylitaconyl-CoA + H2O <=> (2S)-[(R)-Hydroxy(phenyl)methyl]succinyl-CoA (R05599, EC 4.2.1.180). Catalysed by (E)-benzylidenesuccinyl-CoA hydratase: echA8_7 (MB901379_02694).
  Maleic acid <=> Fumarate (R01087, EC 5.2.1.1). Catalysed by maleate isomerase: MB901379_01125, maiA (MB901379_04213).
  L-Threonine <=> 2-Oxobutanoate. L-Threonine <=> 2-Oxobutanoate + Ammonia (R00996, EC 4.3.1.19). Catalysed by threonine dehydratase: ilvA.
  S-Adenosyl-L-homocysteine <=> S-Ribosyl-L-homocysteine. S-Adenosyl-L-homocysteine + H2O <=> S-Ribosyl-L-homocysteine + Adenine (R00194, EC 3.2.2.9). Catalysed by adenosylhomocysteine nucleosidase: mtnN.
  7,8-Dihydroneopterin 3'-triphosphate <=> 6-Pyruvoyltetrahydropterin. 7,8-Dihydroneopterin 3'-triphosphate <=> 6-Pyruvoyltetrahydropterin + Triphosphate (R04286, EC 4.2.3.12). Catalysed by 6-pyruvoyltetrahydropterin/6-carboxytetrahydropterin synthase: queD, MB901379_04785.
  (2R)-3-Sulfolactate <=> 3-Sulfopyruvate. (2R)-3-Sulfolactate + NAD+ <=> 3-Sulfopyruvate + NADH + H+ (R07136, EC 1.1.1.37). Catalysed by malate dehydrogenase: mdh_2.
  Sedoheptulose 7-phosphate <=> D-glycero-beta-D-manno-Heptose 7-phosphate (R05645, EC 5.3.1.28). Catalysed by D-sedoheptulose 7-phosphate isomerase: gmhA (MB901379_01679).
  Propanoyl-CoA <=> Propenoyl-CoA. Propanoyl-CoA + Oxygen <=> Propenoyl-CoA + Hydrogen peroxide (R12356, EC 1.3.3.6). Catalysed by acyl-CoA oxidase: mmgC_12.
  3-Oxopropanoate <=> Acetyl-CoA. 3-Oxopropanoate + CoA + NAD+ <=> Acetyl-CoA + CO2 + NADH + H+ (R00705, EC 1.2.1.18, 1.2.1.27). Catalysed by malonate-semialdehyde dehydrogenase (acetylating) / methylmalonate-semialdehyde dehydrogenase: mmsA (MB901379_00940).
  3-Oxopropanoate <=> Acetyl-CoA. 3-Oxopropanoate + CoA + NADP+ <=> Acetyl-CoA + CO2 + NADPH + H+ (R00706, EC 1.2.1.18). Catalysed by malonate-semialdehyde dehydrogenase (acetylating) / methylmalonate-semialdehyde dehydrogenase: mmsA.
  N-Acylsphingosine <=> Sphingosine. N-Acylsphingosine + H2O <=> Fatty acid + Sphingosine (R01494, EC 3.5.1.23). Catalysed by neutral ceramidase: MB901379_00854.
  2-Hydroxycyclohexane-1-carbonyl-CoA <=> 2-Oxocyclohexane-1-carbonyl-CoA. 2-Hydroxycyclohexane-1-carbonyl-CoA + NAD+ <=> 2-Oxocyclohexane-1-carbonyl-CoA + NADH + H+ (R05582, EC 1.1.1.-). Catalysed by 2-hydroxycyclohexanecarboxyl-CoA dehydrogenase: fabG_15 (MB901379_04121).
  Acetyl-CoA <=> Acetyl-[acyl-carrier protein]. Acetyl-CoA + Acyl-carrier protein <=> CoA + Acetyl-[acyl-carrier protein] (R01624, EC 2.3.1.-). Catalysed by fatty acid synthase, bacteria type: kasA_2.
  8-Amino-7-(carboxyamino)nonanoate <=> Dethiobiotin. 8-Amino-7-(carboxyamino)nonanoate + ATP <=> Dethiobiotin + ADP + Orthophosphate (R12934, EC 6.3.3.3). Catalysed by dethiobiotin synthetase: bioD.
  1D-myo-Inositol 3-phosphate <=> myo-Inositol. 1D-myo-Inositol 3-phosphate + H2O <=> myo-Inositol + Orthophosphate (R01187, EC 3.1.3.25). Catalysed by myo-inositol-1(or 4)-monophosphatase: suhB (MB901379_01835), impA (MB901379_02236).
  sn-Glycerol 3-phosphate <=> 1-Acyl-sn-glycerol 3-phosphate. sn-Glycerol 3-phosphate + Acyl-CoA <=> 1-Acyl-sn-glycerol 3-phosphate + CoA (R00851, EC 2.3.1.15). Catalysed by glycerol-3-phosphate O-acyltransferase: plsB_1 (MB901379_02206), plsB_2 (MB901379_03395).
  1-Acyl-sn-glycerol 3-phosphate <=> Phosphatidate. Phosphatidate + CoA <=> 1-Acyl-sn-glycerol 3-phosphate + Acyl-CoA (R02241, EC 2.3.1.51). Catalysed by 1-acyl-sn-glycerol-3-phosphate acyltransferase: plsC_1 (MB901379_02931).
  1,2-Diacyl-sn-glycerol <=> Triacylglycerol. Triacylglycerol + CoA <=> 1,2-Diacyl-sn-glycerol + Acyl-CoA (R02251, EC 2.3.1.20). Catalysed by wax synthase / diacylglycerol O-acyltransferase: MB901379_00372, MB901379_01023, tgs3 (MB901379_01203), MB901379_01271, MB901379_02059, MB901379_02422, MB901379_02986, tgs1 (MB901379_03052), MB901379_03073, MB901379_03397, MB901379_04350, tgs2 (MB901379_04693), MB901379_04695; diacylglycerol O-acyltransferase / trehalose O-mycolyltransferase / mycolyltransferase Ag85: fbpC, fbpB_1, fbpB_2, fbpB_3, fbpA.
  (S)-beta-Tyrosyl-[pcp] <=> (S)-3-Chloro-beta-tyrosyl-[pcp]. (S)-beta-Tyrosyl-[pcp] + FADH2 + Cl- + Oxygen + H+ <=> (S)-3-Chloro-beta-tyrosyl-[pcp] + FAD + 2 H2O (R11368, EC 1.14.19.-). Catalysed by FAD-dependent halogenase: MB901379_01065.
  2,5-Dioxopentanoate <=> 2-Oxoglutarate. 2,5-Dioxopentanoate + NADP+ + H2O <=> 2-Oxoglutarate + NADPH + H+ (R00264, EC 1.2.1.3). Catalysed by aldehyde dehydrogenase (NAD+): calB, geoB_1, geoB_2, gbsA, MB901379_03779, ald_2, MB901379_04314.
  Ectoine <=> N(alpha)-Acetyl-L-2,4-diaminobutyrate. Ectoine + H2O <=> N(alpha)-Acetyl-L-2,4-diaminobutyrate (R09800, EC 3.5.4.44). Catalysed by ectoine hydrolase: MB901379_01124.
  Sedoheptulose 7-phosphate <=> D-glycero-alpha-D-manno-Heptose 7-phosphate (R09769, EC 5.3.1.28). Catalysed by D-sedoheptulose 7-phosphate isomerase: gmhA.
  dTDP-4-oxo-6-deoxy-D-glucose <=> dTDP-4-amino-4,6-dideoxy-D-galactose. dTDP-4-amino-4,6-dideoxy-D-galactose + 2-Oxoglutarate <=> dTDP-4-oxo-6-deoxy-D-glucose + L-Glutamate (R04438, EC 2.6.1.59). Catalysed by dTDP-4-amino-4,6-dideoxygalactose transaminase: arnB_1 (MB901379_02154).
  (R)-2-Aza-beta-tyrosyl-[pcp] <=> (R)-2-Aza-3-chloro-beta-tyrosyl-[pcp]. (R)-2-Aza-beta-tyrosyl-[pcp] + FADH2 + Cl- + Oxygen + H+ <=> (R)-2-Aza-3-chloro-beta-tyrosyl-[pcp] + FAD + 2 H2O (R11393, EC 1.14.19.-). Catalysed by FAD-dependent halogenase: MB901379_01065.
  L-Arogenate <=> L-Phenylalanine. L-Arogenate <=> L-Phenylalanine + H2O + CO2 (R00691, EC 4.2.1.51). Catalysed by prephenate dehydratase: pheA.
  L-Glutamate 5-semialdehyde <=> L-Glutamate. L-Glutamate 5-semialdehyde + NADP+ + H2O <=> L-Glutamate + NADPH + H+ (R13148, EC 1.2.1.88). Catalysed by 1-pyrroline-5-carboxylate dehydrogenase: rocA1 (MB901379_03718).
  Betaine aldehyde <=> Betaine. Betaine aldehyde + NAD+ + H2O <=> Betaine + NADH + 2 H+ (R02565, EC 1.2.1.8). Catalysed by betaine-aldehyde dehydrogenase: prr_1 (MB901379_02402), prr_2 (MB901379_03171).
  Betaine aldehyde <=> Betaine. Betaine aldehyde + NADP+ + H2O <=> Betaine + NADPH + 2 H+ (R02566, EC 1.2.1.8). Catalysed by betaine-aldehyde dehydrogenase: prr_1, prr_2.
  Nitrite <=> Ammonia. Ammonia + 3 NAD+ + 2 H2O <=> Nitrite + 3 NADH + 3 H+ (R00787, EC 1.7.1.15). Catalysed by nitrite reductase (NADH) large subunit: nasD (MB901379_00426); nitrite reductase (NADH) small subunit: nirD (MB901379_00427).
  UDP-N-acetyl-D-mannosamine <=> UDP-N-acetyl-D-mannosaminouronate. UDP-N-acetyl-D-mannosamine + 2 NAD+ + H2O <=> UDP-N-acetyl-D-mannosaminouronate + 2 NADH + 2 H+ (R03317, EC 1.1.1.336). Catalysed by UDP-N-acetyl-D-mannosaminuronic acid dehydrogenase: wbpA (MB901379_02147).
  UDP-alpha-D-galactose <=> UDP-alpha-D-galactofuranose (R00505, EC 5.4.99.9). Catalysed by UDP-galactopyranose mutase: glf (MB901379_04813).
  Hexadecanoic acid <=> Palmitoyl-CoA. ATP + Hexadecanoic acid + CoA <=> AMP + Palmitoyl-CoA + Diphosphate (R01280, EC 6.2.1.3). Catalysed by long-chain-fatty-acid---CoA ligase: lcfB_6 (MB901379_01215), MB901379_02936, lcfB_15 (MB901379_04202).
  Ubiquinone + NADH + H+ => Ubiquinol + NAD+. Ubiquinone + NADH + H+ + 4 H+ <=> Ubiquinol + NAD+ + 4 H+ (R11945, EC 7.1.1.2). Catalysed by NADH-quinone oxidoreductase subunit A: ndhC (MB901379_01313); NADH-quinone oxidoreductase subunit B: nqo6 (MB901379_01312); NADH-quinone oxidoreductase subunit C: nuoC1 (MB901379_01311); NADH-quinone oxidoreductase subunit D: nqo4 (MB901379_01310); NADH-quinone oxidoreductase subunit E: nuoE (MB901379_01309); NADH-quinone oxidoreductase subunit F: nqo1_1 (MB901379_01308); NADH-quinone oxidoreductase subunit G: nqo3 (MB901379_01307); NADH-quinone oxidoreductase subunit H: nqo8 (MB901379_01306); NADH-quinone oxidoreductase subunit I: nqo9 (MB901379_01305); NADH-quinone oxidoreductase subunit J: MB901379_01304; NADH-quinone oxidoreductase subunit K: MB901379_01303; NADH-quinone oxidoreductase subunit L: MB901379_01302; NADH-quinone oxidoreductase subunit M: nuoM (MB901379_01301); NADH-quinone oxidoreductase subunit N: nuoN (MB901379_01300).
  D-Ribose 5-phosphate <=> 5-Phospho-alpha-D-ribose 1-diphosphate. ATP + D-Ribose 5-phosphate <=> AMP + 5-Phospho-alpha-D-ribose 1-diphosphate (R01049, EC 2.7.6.1). Catalysed by ribose-phosphate pyrophosphokinase: prs (MB901379_03919).
  D-Ribose 5-phosphate + D-Glyceraldehyde 3-phosphate + L-Glutamine <=> Pyridoxal phosphate. D-Ribose 5-phosphate + D-Glyceraldehyde 3-phosphate + L-Glutamine <=> Pyridoxal phosphate + L-Glutamate + 3 H2O + Orthophosphate (R10089, EC 4.3.3.6). Catalysed by pyridoxal 5'-phosphate synthase pdxS subunit: pdxS (MB901379_01933); pyridoxal 5'-phosphate synthase pdxT subunit: pdxT (MB901379_01935).
  2-Oxoadipate <=> Glutaryl-CoA. 2-Oxoadipate + CoA + NAD+ <=> Glutaryl-CoA + CO2 + NADH + H+ (R01933, EC 1.2.1.-). Catalysed by dihydrolipoyl dehydrogenase: lpdC.
  Malonyl-[acyl-carrier protein] + Hexadecanoyl-[acp] <=> 3-Oxostearoyl-[acp]. Hexadecanoyl-[acp] + Malonyl-[acyl-carrier protein] <=> 3-Oxostearoyl-[acp] + Acyl-carrier protein + CO2 (R07762, EC 2.3.1.179, 2.3.1.-). Catalysed by 3-oxoacyl-[acyl-carrier-protein] synthase II: MB901379_02741; fatty acid synthase, bacteria type: kasA_2.
  3-Oxostearoyl-[acp] <=> (3R)-3-Hydroxyoctadecanoyl-[acyl-carrier protein]. 3-Oxostearoyl-[acp] + NADPH + H+ <=> (3R)-3-Hydroxyoctadecanoyl-[acyl-carrier protein] + NADP+ (R07763, EC 1.1.1.100, 2.3.1.-). Catalysed by 3-oxoacyl-[acyl-carrier protein] reductase: fabG_2, fabG_3, fabG_12, fabG_16, lvr_4, fabG_19; fatty acid synthase, bacteria type: kasA_2.
  (3R)-3-Hydroxyoctadecanoyl-[acyl-carrier protein] <=> (2E)-Octadecenoyl-[acp]. (3R)-3-Hydroxyoctadecanoyl-[acyl-carrier protein] <=> (2E)-Octadecenoyl-[acp] + H2O (R07764, EC 2.3.1.-). Catalysed by fatty acid synthase, bacteria type: kasA_2.
  (2E)-Octadecenoyl-[acp] <=> Octadecanoyl-[acyl-carrier protein]. (2E)-Octadecenoyl-[acp] + NADH + H+ <=> Octadecanoyl-[acyl-carrier protein] + NAD+ (R07765, EC 2.3.1.-). Catalysed by fatty acid synthase, bacteria type: kasA_2.
  Retinol <=> Retinal. Retinol + NAD+ <=> Retinal + NADH + H+ (R02124, EC 1.1.1.1). Catalysed by S-(hydroxymethyl)glutathione dehydrogenase / alcohol dehydrogenase: adhD_3 (MB901379_04321); alcohol dehydrogenase, propanol-preferring: adh_2 (MB901379_02532).
  CoA <=> Acyl-carrier protein. CoA + Apo-[acyl-carrier protein] <=> Adenosine 3',5'-bisphosphate + Acyl-carrier protein (R01625, EC 2.7.8.7). Catalysed by holo-[acyl-carrier protein] synthase: acpS (MB901379_03438).
  Pantetheine 4'-phosphate <=> Dephospho-CoA. Dephospho-CoA + H2O <=> Pantetheine 4'-phosphate + AMP (R03036, EC 3.6.1.9). Catalysed by nucleoside triphosphate diphosphatase: mazG_1 (MB901379_01385), mazG_2 (MB901379_03914).
  Hexadecanoyl-[acp] <=> Hexadecenoyl-[acyl-carrier protein]. Hexadecanoyl-[acp] + 2 Reduced ferredoxin + Oxygen + 2 H+ <=> Hexadecenoyl-[acyl-carrier protein] + 2 Oxidized ferredoxin + 2 H2O (R08161, EC 1.14.19.2). Catalysed by acyl-[acyl-carrier protein] desaturase: desA1_1 (MB901379_03286), desA1_2 (MB901379_04246); acyl-[acyl-carrier protein] desaturase: desA2 (MB901379_03830).
  Hexadecanoyl-[acp] <=> Palmitoyl-CoA. Hexadecanoyl-[acp] + CoA <=> Palmitoyl-CoA + Acyl-carrier protein (R10700, EC 2.3.1.-). Catalysed by fatty acid synthase, bacteria type: kasA_2.
  Acetoacetyl-CoA <=> Acetoacetate. Succinyl-CoA + Acetoacetate <=> Succinate + Acetoacetyl-CoA (R00410, EC 2.8.3.5). Catalysed by 3-oxoacid CoA-transferase subunit A: scoA (MB901379_03419); 3-oxoacid CoA-transferase subunit B: scoB (MB901379_03418).
  Acetoacetyl-CoA <=> (S)-3-Hydroxybutanoyl-CoA. (S)-3-Hydroxybutanoyl-CoA + NADP+ <=> Acetoacetyl-CoA + NADPH + H+ (R01976, EC 1.1.1.157). Catalysed by 3-hydroxybutyryl-CoA dehydrogenase: fadB2, mmgB_1.
  (S)-3-Hydroxybutanoyl-CoA <=> (R)-3-Hydroxybutanoyl-CoA (R03276, EC 5.1.2.3). Catalysed by 3-hydroxyacyl-CoA dehydrogenase / enoyl-CoA hydratase / 3-hydroxybutyryl-CoA epimerase: fadJ.
  3-Oxopropanoate <=> beta-Alanine. beta-Alanine + 2-Oxoglutarate <=> 3-Oxopropanoate + L-Glutamate (R00908, EC 2.6.1.19). Catalysed by 4-aminobutyrate aminotransferase: puuE_1; 4-aminobutyrate aminotransferase / (S)-3-amino-2-methylpropionate transaminase / 5-aminovalerate transaminase: puuE_2.
  Propanoyl-CoA <=> Propanoyl phosphate. Propanoyl-CoA + Orthophosphate <=> Propanoyl phosphate + CoA (R00921, EC 2.3.1.8). Catalysed by phosphate acetyltransferase: pta.
  Propanoyl-CoA <=> 2-Methylacetoacetyl-CoA. Propanoyl-CoA + Acetyl-CoA <=> CoA + 2-Methylacetoacetyl-CoA (R00927, EC 2.3.1.16). Catalysed by acetyl-CoA acyltransferase: fadA_7, fadA_8, thlA_1, fadA_1, pcaF, fadA_2, fadA_5, fadA_6.
  Propanoyl-CoA <=> Enzyme N6-(S-propyldihydrolipoyl)lysine. Propanoyl-CoA + Enzyme N6-(dihydrolipoyl)lysine <=> CoA + Enzyme N6-(S-propyldihydrolipoyl)lysine (R10998, EC 2.3.1.168). Catalysed by 2-oxoisovalerate dehydrogenase E2 component (dihydrolipoyl transacylase): bkdC.
  2,5-Dichloro-4-oxohex-2-enedioate <=> 2,5-Dichloro-carboxymethylenebut-2-en-4-olide. 2,5-Dichloro-carboxymethylenebut-2-en-4-olide + H2O <=> 2,5-Dichloro-4-oxohex-2-enedioate (R06835, EC 3.1.1.45). Catalysed by carboxymethylenebutenolidase: clcD_1 (MB901379_01773), clcD_2 (MB901379_02814), MB901379_03168, MB901379_03267.
  L-Glutamate <=> L-Glutamine. L-Glutamine + H2O <=> L-Glutamate + Ammonia (R00256, EC 3.5.1.2, 6.3.5.5). Catalysed by carbamoyl-phosphate synthase large subunit: carB; carbamoyl-phosphate synthase small subunit: carA; phosphoribosylformylglycinamidine synthase subunit PurQ / glutaminase: purQ.
  L-Glutamate <=> D-Glutamate (R00260, EC 5.1.1.3). Catalysed by glutamate racemase: murI (MB901379_03524).
  2-Oxoglutarate <=> L-Glutamate. 2 L-Glutamate + NADP+ <=> L-Glutamine + 2-Oxoglutarate + NADPH + H+ (R00114, EC 1.4.1.13). Catalysed by glutamate synthase (NADPH) large chain: gltB_2; glutamate synthase (NADPH) small chain: gltB_1.
  L-Glutamate <=> (S)-1-Pyrroline-5-carboxylate. (S)-1-Pyrroline-5-carboxylate + NAD+ + 2 H2O <=> L-Glutamate + NADH + H+ (R00707, EC 1.2.1.88). Catalysed by 1-pyrroline-5-carboxylate dehydrogenase: rocA1.
  2-Oxoglutarate <=> L-Glutamate. L-Glutamate + NAD+ + H2O <=> 2-Oxoglutarate + Ammonia + NADH + H+ (R00243, EC 1.4.1.2). Catalysed by glutamate dehydrogenase: gdh (MB901379_03390).
  Glycine + 2-Oxoglutarate <=> Glyoxylate + L-Glutamate. Glycine + H2O + Oxygen <=> Glyoxylate + Ammonia + Hydrogen peroxide (R00366, EC 1.4.3.3). Catalysed by D-amino-acid oxidase: MB901379_02306, MB901379_02594.
  L-erythro-4-Hydroxyglutamate <=> L-1-Pyrroline-3-hydroxy-5-carboxylate. L-1-Pyrroline-3-hydroxy-5-carboxylate + NAD+ + 2 H2O <=> L-erythro-4-Hydroxyglutamate + NADH + H+ (R04444, EC 1.2.1.88). Catalysed by 1-pyrroline-5-carboxylate dehydrogenase: rocA1.
  L-erythro-4-Hydroxyglutamate <=> L-1-Pyrroline-3-hydroxy-5-carboxylate. L-1-Pyrroline-3-hydroxy-5-carboxylate + NADP+ + 2 H2O <=> L-erythro-4-Hydroxyglutamate + NADPH + H+ (R04445, EC 1.2.1.88). Catalysed by 1-pyrroline-5-carboxylate dehydrogenase: rocA1.
  L-erythro-4-Hydroxyglutamate <=> L-4-Hydroxyglutamate semialdehyde. L-erythro-4-Hydroxyglutamate + NADH + H+ <=> L-4-Hydroxyglutamate semialdehyde + NAD+ + H2O (R05051, EC 1.2.1.88). Catalysed by 1-pyrroline-5-carboxylate dehydrogenase: rocA1.
  Glyoxylate <=> Glycolate. Glycolate + Acceptor <=> Glyoxylate + Reduced acceptor (R00476, EC 1.1.99.14). Catalysed by glycolate dehydrogenase FAD-linked subunit: MB901379_03055, MB901379_03645.
  Glycine <=> L-2-Amino-3-oxobutanoic acid. Acetyl-CoA + Glycine <=> CoA + L-2-Amino-3-oxobutanoic acid (R00371, EC 2.3.1.29). Catalysed by glycine C-acetyltransferase: bioF_1 (MB901379_01535).
  Pyruvate <=> (S)-Lactate. (S)-Lactate + 2 Ferricytochrome c <=> Pyruvate + 2 Ferrocytochrome c + 2 H+ (R00196, EC 1.1.2.3). Catalysed by L-lactate dehydrogenase (cytochrome): lldD_2 (MB901379_02546).
  (S)-Lactate <=> Acetate. (S)-Lactate + Oxygen <=> Acetate + CO2 + H2O (R00319, EC 1.13.12.4). Catalysed by lactate 2-monooxygenase: MB901379_01632.
  Acetate <=> Acetyl adenylate. ATP + Acetate <=> Diphosphate + Acetyl adenylate (R00316, EC 6.2.1.1). Catalysed by acetyl-CoA synthetase: acsA.
  Acetyl adenylate <=> Acetyl-CoA. Acetyl adenylate + CoA <=> AMP + Acetyl-CoA (R00236, EC 6.2.1.1). Catalysed by acetyl-CoA synthetase: acsA.
  Acetaldehyde <=> Acetate. Acetaldehyde + NAD+ + H2O <=> Acetate + NADH + H+ (R00710, EC 1.2.1.3). Catalysed by aldehyde dehydrogenase (NAD+): calB, geoB_1, geoB_2, gbsA, MB901379_03779, ald_2, MB901379_04314.
  Acetaldehyde <=> Acetate. Acetaldehyde + NADP+ + H2O <=> Acetate + NADPH + H+ (R00711, EC 1.2.1.-). Catalysed by aldehyde dehydrogenase: thcA (MB901379_00667).
  D-Alanine <=> D-Alanyl-D-alanine. ATP + 2 D-Alanine <=> ADP + Orthophosphate + D-Alanyl-D-alanine (R01150, EC 6.3.2.4). Catalysed by D-alanine-D-alanine ligase: ddl (MB901379_01546).
  Pyruvate <=> Mercaptopyruvate. Mercaptopyruvate + Thioredoxin <=> Hydrogen sulfide + Pyruvate + Thioredoxin disulfide (R03105, EC 2.8.1.2). Catalysed by thiosulfate/3-mercaptopyruvate sulfurtransferase: sseA_1 (MB901379_01148), sseA_2 (MB901379_02698), cysA1 (MB901379_04259).
  D-Cysteine <=> Pyruvate. D-Cysteine + H2O <=> Hydrogen sulfide + Ammonia + Pyruvate (R01874, EC 4.4.1.15). Catalysed by D-cysteine desulfhydrase: dcyD (MB901379_02721).
  Pyruvate <=> Acetate. Pyruvate + Ubiquinone + H2O <=> Acetate + Ubiquinol + CO2 (R03145, EC 1.2.5.1). Catalysed by pyruvate dehydrogenase (quinone): ydaP (MB901379_01458).
